iCN718 strain model 470.1288: Ubiquinone biosynthesis
Organism: Acinetobacter baumannii strain 470.1288
16 reactions and 8 genes.

reaction | equation | compartment | EC | gene rule | PMID
ICHORS: Isochorismate synthase | Chorismate ⇌ Isochorismate | cytosol | 5.4.4.2 | ABAYE1104 | -
2S6HCCi: 2 succinyl 6 hydroxy 2 4 cyclohexadiene 1 carboxylate synthase | 2-Oxoglutarate + H+ + Isochorismate → 2-Succinyl-6-hydroxy-2,4-cyclohexadiene-1-carboxylate + CO2 + Pyruvate | cytosol | 2.2.1.9, 2.5.1.64, 4.1.1.71 | - | -
SUCBZS: O-succinylbenzoate-CoA synthase | 2-Succinyl-6-hydroxy-2,4-cyclohexadiene-1-carboxylate → H2O + O-Succinylbenzoate | cytosol | 4.2.1.113 | - | -
SUCBZL: O-succinylbenzoate-CoA ligase | ATP C10H12N5O13P3 + CoA + O-Succinylbenzoate → AMP C10H12N5O7P + Diphosphate + O-Succinylbenzoyl-CoA | cytosol | 6.2.1.26 | - | -
NPHS: Naphthoate synthase | O-Succinylbenzoyl-CoA → CoA + 1,4-Dihydroxy-2-naphthoate | cytosol | 4.1.3.36 | - | -
DHNAOT: 1,4-dihydroxy-2-naphthoate octaprenyltransferase | 1,4-Dihydroxy-2-naphthoate + All-trans-Octaprenyl diphosphate → 2-Demethylmenaquinone 8 + CO2 + H+ + Diphosphate | cytosol | - | ABAYE1128 | -
AMMQT8: S-adenosylmethione:2-demthylmenaquinone methyltransferase (menaquinone 8) | 2-Demethylmenaquinone 8 + S-Adenosyl-L-methionine + H+ → S-Adenosyl-L-homocysteine + Menaquinol 8 | cytosol | - | ABAYE3424 | -
OHPHM: 2-octaprenyl-6-hydroxyphenol methylase | 2-Octaprenyl-6-hydroxyphenol + S-Adenosyl-L-methionine ⇌ 2-Octaprenyl-6-methoxyphenol + S-Adenosyl-L-homocysteine + H+ | cytosol | 2.1.1.222 | ABAYE3834 | -
OMPHHX: 2-octaprenyl-6-methoxyphenol hydroxylase | 2-Octaprenyl-6-methoxyphenol + 0.5 O2 → 2-Octaprenyl-6-methoxy-1,4-benzoquinol | cytosol | - | ABAYE2678 | -
OMBZLM: 2-Octaprenyl-6-methoxy-benzoquinol methylase | 2-Octaprenyl-6-methoxy-1,4-benzoquinol + S-Adenosyl-L-methionine → 2-Octaprenyl-3-methyl-6-methoxy- 1,4-benzoquinol + S-Adenosyl-L-homocysteine + H+ | cytosol | 2.1.1.201 | ABAYE3424 | -
OMMBLHX3: 2-Octaprenyl-3-methyl-6-methoxy-1,4-benzoquinol hydroxylase (anaerobic) | 2-Octaprenyl-3-methyl-6-methoxy- 1,4-benzoquinol + 2 ATP C10H12N5O13P3 + 3 H2O + NAD+ ⇌ 2-Octaprenyl-3-methyl-5-hydroxy-6-methoxy-1,4-benzoquinol + 2 ADP C10H12N5O10P2 + 3 H+ + NADH + 2 Phosphate | cytosol | - | ABAYE1427 | -
DMQMT: 3-Dimethylubiquinonol 3-methyltransferase | 2-Octaprenyl-3-methyl-5-hydroxy-6-methoxy-1,4-benzoquinol + S-Adenosyl-L-methionine → S-Adenosyl-L-homocysteine + H+ + Ubiquinol-8 | cytosol | 2.1.1.64 | ABAYE3834 | -
CHRPL: Chorismate pyruvate lyase | Chorismate ⇌ 4-Hydroxybenzoate + Pyruvate | cytosol | 4.1.3.40 | ABAYE1127 | -
HBZOPT: Hydroxybenzoate octaprenyltransferase | 4-Hydroxybenzoate + All-trans-Octaprenyl diphosphate → 3-Octaprenyl-4-hydroxybenzoate + Diphosphate | cytosol | 2.5.1.39 | ABAYE1128 | -
OPHHX: 2-Octaprenylphenol hydroxylase | 2-Octaprenylphenol + 0.5 O2 → 2-Octaprenyl-6-hydroxyphenol | cytosol | - | ABAYE3426 | -
URFGTT | 2-Octaprenyl-6-methoxy-1,4-benzoquinone + S-Adenosyl-L-methionine → 2-Octaprenyl-3-methyl-6-methoxy-1,4-benzoquinone + S-Adenosyl-L-homocysteine + H+ | cytosol | 2.1.1.163, 2.1.1.201 | ABAYE3424 | -

Genes: ABAYE1104, ABAYE1127, ABAYE1128, ABAYE3426, ABAYE3834, ABAYE2678, ABAYE3424, ABAYE1427